A KEGG organism pathway
Organism: Lactococcus lactis subsp. lactis KLDS 4.0325 (Prokaryotes > Bacteria > Bacilli > Lactococcus) (part 5 of 5)
Projected from a reference pathway through KEGG orthologs, so not all of it need apply to this organism.

Further reactions:
- D-Tagatose 6-phosphate <=> D-Tagatose 1,6-bisphosphate. CTP + D-Tagatose 6-phosphate <=> CDP + D-Tagatose 1,6-bisphosphate (R03237, EC 2.7.1.11). Catalysed by 6-phosphofructokinase 1: pfkA.
- D-Tagatose 6-phosphate <=> D-Tagatose 1,6-bisphosphate. UTP + D-Tagatose 6-phosphate <=> UDP + D-Tagatose 1,6-bisphosphate (R03238, EC 2.7.1.11). Catalysed by 6-phosphofructokinase 1: pfkA.
- D-Tagatose 6-phosphate <=> D-Tagatose 1,6-bisphosphate. ITP + D-Tagatose 6-phosphate <=> IDP + D-Tagatose 1,6-bisphosphate (R03239, EC 2.7.1.11). Catalysed by 6-phosphofructokinase 1: pfkA.
- myo-Inositol 4-phosphate <=> myo-Inositol. myo-Inositol 4-phosphate + H2O <=> myo-Inositol + Orthophosphate (R01186, EC 3.1.3.25). Catalysed by myo-inositol-1(or 4)-monophosphatase: P620_03065.
- Glycerone <=> Glycerone phosphate. Phosphoenolpyruvate + Glycerone <=> Pyruvate + Glycerone phosphate (R01012, EC 2.7.1.121). Catalysed by phosphoenolpyruvate---glycerone phosphotransferase subunit DhaK: P620_01555; phosphoenolpyruvate---glycerone phosphotransferase subunit DhaL: dhaL (P620_01560); phosphoenolpyruvate---glycerone phosphotransferase subunit DhaM: P620_01565.
- Agmatine <=> N-Carbamoylputrescine. Agmatine + H2O <=> N-Carbamoylputrescine + Ammonia (R01416, EC 3.5.3.12). Catalysed by agmatine deiminase: aguA (P620_09550).
- Putrescine <=> N-Acetylputrescine. Acetyl-CoA + Putrescine <=> CoA + N-Acetylputrescine (R01154, EC 2.3.1.57). Catalysed by diamine N-acetyltransferase: P620_09100.
- 3,4-Dihydroxymandelaldehyde <=> 3,4-Dihydroxyphenylethyleneglycol. 3,4-Dihydroxyphenylethyleneglycol + NAD+ <=> 3,4-Dihydroxymandelaldehyde + NADH + H+ (R04880, EC 1.1.1.1). Catalysed by acetaldehyde dehydrogenase / alcohol dehydrogenase: P620_12660; alcohol dehydrogenase, propanol-preferring: P620_10220.
- 3'-Phosphoadenylyl sulfate <=> Adenylyl sulfate. 3'-Phosphoadenylyl sulfate + H2O <=> Adenylyl sulfate + Orthophosphate (R00508, EC 3.1.3.7). Catalysed by bifunctional oligoribonuclease and PAP phosphatase NrnA: P620_04045.
- Lactose <=> alpha-D-Glucose + D-Galactose. Lactose + H2O <=> alpha-D-Glucose + D-Galactose (R01678, EC 3.2.1.23). Catalysed by beta-galactosidase: lacZ (P620_11440).
- Lactose <=> Lactose 6'-phosphate. Protein N(pi)-phospho-L-histidine + Lactose <=> Protein histidine + Lactose 6'-phosphate (R04393, EC 2.7.1.207). Catalysed by lactose PTS system EIIA component: P620_14800; lactose PTS system EIICB component: P620_14805.
- Lactose 6'-phosphate <=> D-Galactose 6-phosphate. Lactose 6'-phosphate + H2O <=> beta-D-Glucose + D-Galactose 6-phosphate (R03256, EC 3.2.1.85). Catalysed by 6-phospho-beta-galactosidase: lacG (P620_14810).
- D-Galactose 6-phosphate <=> D-Tagatose 6-phosphate (R03240, EC 5.3.1.26). Catalysed by galactose-6-phosphate isomerase: lacA (P620_14780), lacB (P620_14785).
- sn-Glycerol 3-phosphate <=> Glycerone phosphate. sn-Glycerol 3-phosphate + NAD+ <=> Glycerone phosphate + NADH + H+ (R00842, EC 1.1.1.94). Catalysed by glycerol-3-phosphate dehydrogenase (NAD(P)+): P620_07660.
- sn-Glycerol 3-phosphate <=> Glycerone phosphate. sn-Glycerol 3-phosphate + NADP+ <=> Glycerone phosphate + NADPH + H+ (R00844, EC 1.1.1.94). Catalysed by glycerol-3-phosphate dehydrogenase (NAD(P)+): P620_07660.
- sn-Glycerol 3-phosphate <=> Glycerone phosphate. sn-Glycerol 3-phosphate + Oxygen <=> Glycerone phosphate + Hydrogen peroxide (R00846, EC 1.1.3.21). Catalysed by alpha-glycerophosphate oxidase: glpO (P620_07070).
- sn-Glycerol 3-phosphate <=> Glycerol. ATP + Glycerol <=> ADP + sn-Glycerol 3-phosphate (R00847, EC 2.7.1.30). Catalysed by glycerol kinase: glpK (P620_07075).
- sn-Glycerol 3-phosphate <=> 1-Acyl-sn-glycerol 3-phosphate. Acyl phosphate + sn-Glycerol 3-phosphate <=> 1-Acyl-sn-glycerol 3-phosphate + Orthophosphate (R12241, EC 2.3.1.275). Catalysed by acyl phosphate:glycerol-3-phosphate acyltransferase: P620_05615.
- 1,2-Diacyl-sn-glycerol <=> Phosphatidate. ATP + 1,2-Diacyl-sn-glycerol <=> ADP + Phosphatidate (R02240, EC 2.7.1.107). Catalysed by diacylglycerol kinase (ATP): P620_02630.
- Diglucosyldiacylglycerol <=> Glycerophosphoglycoglycerolipid. Phosphatidylglycerol + Diglucosyldiacylglycerol <=> 1,2-Diacyl-sn-glycerol + Glycerophosphoglycoglycerolipid (R05081, EC 2.7.8.20). Catalysed by lipoteichoic acid synthase: P620_04395.
- 1,2-Diacyl-sn-glycerol <=> 1,2-Diacyl-3-alpha-D-glucosyl-sn-glycerol. UDP-glucose + 1,2-Diacyl-sn-glycerol <=> UDP + 1,2-Diacyl-3-alpha-D-glucosyl-sn-glycerol (R10850, EC 2.4.1.337). Catalysed by 1,2-diacylglycerol 3-alpha-glucosyltransferase: P620_12575.
- 1,2-Diacyl-3-alpha-D-glucosyl-sn-glycerol <=> alpha-Kojibiosyldiacylglycerol. UDP-glucose + 1,2-Diacyl-3-alpha-D-glucosyl-sn-glycerol <=> UDP + alpha-Kojibiosyldiacylglycerol (R05164, EC 2.4.1.208). Catalysed by 1,2-diacylglycerol-3-alpha-glucose alpha-1,2-glucosyltransferase: P620_12570.
- alpha-Kojibiosyldiacylglycerol <=> Glycerophosphoglycoglycerolipid. Phosphatidylglycerol + alpha-Kojibiosyldiacylglycerol <=> 1,2-Diacyl-sn-glycerol + Glycerophosphoglycoglycerolipid (R10849, EC 2.7.8.20). Catalysed by lipoteichoic acid synthase: P620_04395.
- N-Acetyl-D-glucosamine 6-phosphate <=> D-Glucosamine 6-phosphate. N-Acetyl-D-glucosamine 6-phosphate + H2O <=> D-Glucosamine 6-phosphate + Acetate (R02059, EC 3.5.1.25). Catalysed by N-acetylglucosamine-6-phosphate deacetylase: nagA (P620_07645).
- N-Acetyl-D-glucosamine 6-phosphate <=> N-Acetyl-D-mannosamine 6-phosphate (R02087, EC 5.1.3.9). Catalysed by N-acylglucosamine-6-phosphate 2-epimerase: P620_06745.
- N-Acetyl-D-glucosamine 6-phosphate <=> N-Acetylmuramic acid 6-phosphate. (R)-Lactate + N-Acetyl-D-glucosamine 6-phosphate <=> N-Acetylmuramic acid 6-phosphate + H2O (R08555, EC 4.2.1.126). Catalysed by N-acetylmuramic acid 6-phosphate etherase: murQ (P620_06135).
- Globotriaosylceramide <=> Globoside. H2O + Globoside <=> N-Acetyl-D-galactosamine + Globotriaosylceramide (R05963, EC 3.2.1.52). Catalysed by hexosaminidase: P620_08185.
- GM3 <=> GM2. GM2 + H2O <=> GM3 + N-Acetyl-D-galactosamine (R06004, EC 3.2.1.52). Catalysed by hexosaminidase: P620_08185.
- CDP-diacylglycerol <=> Phosphatidylglycerophosphate. CDP-diacylglycerol + sn-Glycerol 3-phosphate <=> CMP + Phosphatidylglycerophosphate (R01801, EC 2.7.8.5). Catalysed by CDP-diacylglycerol---glycerol-3-phosphate 3-phosphatidyltransferase: pgsA (P620_11390).
- Cardiolipin <=> Phosphatidylglycerol. 2 Phosphatidylglycerol <=> Cardiolipin + Glycerol (R07390, EC 2.7.8.-). Catalysed by cardiolipin synthase A/B: cls (P620_05525), cls (P620_06725).
- D-Glucose 6-phosphate <=> D-Glucose. ATP + D-Glucose <=> ADP + D-Glucose 6-phosphate (R00299, EC 2.7.1.2). Catalysed by glucokinase: P620_11780.
- D-Glucose 6-phosphate <=> D-Fructose 6-phosphate (R00771, EC 5.3.1.9). Catalysed by glucose-6-phosphate isomerase: P620_12735.
- Lactosylceramide <=> Glucosylceramide. Lactosylceramide + H2O <=> Glucosylceramide + D-Galactose (R03355, EC 3.2.1.23). Catalysed by beta-galactosidase: lacZ.
- Lactosylceramide sulfate <=> Gangliotriaosylceramide-II3 sulfate. Gangliotriaosylceramide-II3 sulfate + H2O <=> Lactosylceramide sulfate + N-Acetyl-D-galactosamine (R12963, EC 3.2.1.52). Catalysed by hexosaminidase: P620_08185.
- Cys-Gly <=> Glycine + L-Cysteine. Cys-Gly + H2O <=> L-Cysteine + Glycine (R00899, EC 3.4.11.2). Catalysed by aminopeptidase N: P620_01965.
- R-S-Cysteinylglycine <=> S-Substituted L-cysteine. R-S-Cysteinylglycine + H2O <=> S-Substituted L-cysteine + Glycine (R04951, EC 3.4.11.2). Catalysed by aminopeptidase N: P620_01965.
- Glutathione disulfide <=> Glutathione. 2 Glutathione + NADP+ <=> Glutathione disulfide + NADPH + H+ (R00115, EC 1.8.1.7). Catalysed by glutathione reductase (NADPH): P620_04585.
- Glutathione disulfide <=> Glutathione. Hydrogen peroxide + 2 Glutathione <=> Glutathione disulfide + 2 H2O (R00274, EC 1.11.1.9). Catalysed by glutathione peroxidase: P620_07770.
- 4-Hydroxy-2-oxoglutarate <=> Glyoxylate. 4-Hydroxy-2-oxoglutarate <=> Pyruvate + Glyoxylate (R00470, EC 4.1.3.42). Catalysed by 2-dehydro-3-deoxyphosphogluconate aldolase / (4S)-4-hydroxy-2-oxoglutarate aldolase: P620_09155.
- L-Asparagine <=> L-Aspartate. L-Asparagine + H2O <=> L-Aspartate + Ammonia (R00485, EC 3.5.1.1). Catalysed by L-asparaginase: P620_04050.
- L-Asparagine <=> L-Aspartate. ATP + L-Aspartate + L-Glutamine + H2O <=> AMP + Diphosphate + L-Asparagine + L-Glutamate (R00578, EC 6.3.5.4). Catalysed by asparagine synthase (glutamine-hydrolysing): P620_02205, asnB (P620_13195).
- ITP <=> IMP. ITP + H2O <=> IMP + Diphosphate (R00720, EC 3.6.1.66). Catalysed by XTP/dITP diphosphohydrolase: P620_07255.
- Ethanol <=> Acetaldehyde. Ethanol + NAD+ <=> Acetaldehyde + NADH + H+ (R00754, EC 1.1.1.1). Catalysed by acetaldehyde dehydrogenase / alcohol dehydrogenase: P620_12660; alcohol dehydrogenase, propanol-preferring: P620_10220.
- D-Ribose <=> D-Ribose 5-phosphate. ATP + D-Ribose <=> ADP + D-Ribose 5-phosphate (R01051, EC 2.7.1.15). Catalysed by ribokinase: rbsK (P620_09225).
- ADP-ribose <=> D-Ribose 5-phosphate. ADP-ribose + H2O <=> AMP + D-Ribose 5-phosphate (R01054, EC 3.6.1.13, 3.6.1.-). Catalysed by ADP-ribose diphosphatase: P620_10615.
- Butanal <=> Butanoyl-CoA. Butanal + CoA + NAD+ <=> Butanoyl-CoA + NADH + H+ (R01172, EC 1.2.1.10). Catalysed by acetaldehyde dehydrogenase / alcohol dehydrogenase: P620_12660.
- O-Acetyl-L-homoserine <=> L-Homocysteine. O-Acetyl-L-homoserine + Hydrogen sulfide <=> L-Homocysteine + Acetate (R01287, EC 2.5.1.49). Catalysed by O-acetylhomoserine (thiol)-lyase: P620_00300.
- L-Asparagine <=> 2-Oxosuccinamate. L-Asparagine + 2-Oxo acid <=> 2-Oxosuccinamate + L-Amino acid (R01346, EC 2.6.1.14). Catalysed by asparagine---oxo-acid transaminase: P620_10345.
- Acyl-[acyl-carrier protein] <=> trans-2,3-Dehydroacyl-[acyl-carrier protein]. Acyl-[acyl-carrier protein] + NADP+ <=> trans-2,3-Dehydroacyl-[acyl-carrier protein] + NADPH + H+ (R01404, EC 1.3.1.10). Catalysed by enoyl-[acyl-carrier protein] reductase I: P620_03245.
- 1,4-beta-D-Xylan <=> D-Xylose. D-Xylose + 1,4-beta-D-Xylan <=> 1,4-beta-D-Xylan + H2O (R01433, EC 3.2.1.37). Catalysed by xylan 1,4-beta-xylosidase: P620_08240.
- D-Xylose <=> D-Xylulose (R01432, EC 5.3.1.5). Catalysed by xylose isomerase: xylA.
- Deoxycytidine <=> dCMP. dCMP + H2O <=> Deoxycytidine + Orthophosphate (R01664, EC 3.1.3.5). Catalysed by 5'-nucleotidase: P620_05945.
- (R)-S-Lactoylglutathione <=> (R)-Lactate. (R)-S-Lactoylglutathione + H2O <=> Glutathione + (R)-Lactate (R01736, EC 3.1.2.6). Catalysed by hydroxyacylglutathione hydrolase: P620_03035.
- O-Acetyl-L-homoserine <=> L-Homoserine. Acetyl-CoA + L-Homoserine <=> CoA + O-Acetyl-L-homoserine (R01776, EC 2.3.1.31). Catalysed by homoserine O-succinyltransferase/O-acetyltransferase: P620_11200.
- O-Acetyl-L-homoserine <=> L-Homocysteine. O-Acetyl-L-homoserine + Thiosulfate + Thioredoxin + H+ <=> L-Homocysteine + Sulfite + Thioredoxin disulfide + Acetate (R02026). Catalysed by cystathionine gamma-synthase: P620_11195; O-acetylhomoserine (thiol)-lyase: P620_00300.
- D-Mannitol 1-phosphate <=> D-Fructose 6-phosphate. D-Mannitol 1-phosphate + NAD+ <=> D-Fructose 6-phosphate + NADH + H+ (R00758, EC 1.1.1.17). Catalysed by mannitol-1-phosphate 5-dehydrogenase: P620_00175.
- (S)-Lactaldehyde <=> Methylglyoxal. (S)-Lactaldehyde + NADP+ <=> Methylglyoxal + NADPH + H+ (R02260, EC 1.1.1.283). Catalysed by methylglyoxal/glyoxal reductase: P620_02110.
- Nicotinamide-beta-riboside <=> Nicotinamide. Nicotinamide-beta-riboside + Orthophosphate <=> Nicotinamide + alpha-D-Ribose 1-phosphate (R02294, EC 2.4.2.1). Catalysed by purine-nucleoside phosphorylase: deoD.
- Nicotinamide-beta-riboside <=> Nicotinamide D-ribonucleotide. Nicotinamide D-ribonucleotide + H2O <=> Nicotinamide-beta-riboside + Orthophosphate (R02323, EC 3.1.3.5). Catalysed by 5'-nucleotidase: P620_05945.
- Nicotinamide D-ribonucleotide <=> NAD+. ATP + Nicotinamide D-ribonucleotide <=> Diphosphate + NAD+ (R00137, EC 2.7.7.1, 2.7.7.18). Catalysed by nicotinate-nucleotide adenylyltransferase: P620_01460, nadD; HTH-type transcriptional regulator, transcriptional repressor of NAD biosynthesis genes: P620_11480.
- Nicotinamide-beta-riboside <=> Nicotinamide D-ribonucleotide. ATP + Nicotinamide-beta-riboside <=> ADP + Nicotinamide D-ribonucleotide (R02324, EC 2.7.1.22). Catalysed by HTH-type transcriptional regulator, transcriptional repressor of NAD biosynthesis genes: P620_11480.
- Deoxycytidine <=> Deoxyuridine. Deoxycytidine + H2O <=> Deoxyuridine + Ammonia (R02485, EC 3.5.4.5). Catalysed by cytidine deaminase: P620_07870, P620_15000.
- Deoxyuridine <=> dUMP. ATP + Deoxyuridine <=> ADP + dUMP (R02099, EC 2.7.1.21). Catalysed by thymidine kinase: P620_03385.
- Deoxyuridine <=> dUMP. dUMP + H2O <=> Deoxyuridine + Orthophosphate (R02102, EC 3.1.3.5). Catalysed by 5'-nucleotidase: P620_05945.
- Deoxyuridine <=> Uracil. Deoxyuridine + Orthophosphate <=> Uracil + 2-Deoxy-D-ribose 1-phosphate (R02484, EC 2.4.2.2, 2.4.2.3, 2.4.2.1). Catalysed by pyrimidine-nucleoside phosphorylase: deoA; uridine phosphorylase: P620_04545; purine-nucleoside phosphorylase: deoD.
- (R)-S-Lactoylglutathione <=> Methylglyoxal. (R)-S-Lactoylglutathione <=> Glutathione + Methylglyoxal (R02530, EC 4.4.1.5). Catalysed by lactoylglutathione lyase: P620_03340, P620_07475.
- Mannitol <=> D-Mannitol 1-phosphate. Protein N(pi)-phospho-L-histidine + Mannitol <=> Protein histidine + D-Mannitol 1-phosphate (R02704, EC 2.7.1.197). Catalysed by mannitol PTS system EIIA component: P620_00170; mannitol PTS system EIICBA or EIICB component: P620_00160.
- beta-D-Fructose 6-phosphate <=> alpha-D-Glucose 6-phosphate. alpha-D-Glucose 6-phosphate <=> beta-D-Fructose 6-phosphate (R02740, EC 5.3.1.9). Catalysed by glucose-6-phosphate isomerase: P620_12735.
- 2-Deoxy-D-ribose 1-phosphate <=> 2-Deoxy-D-ribose 5-phosphate (R02749, EC 5.4.2.7). Catalysed by phosphopentomutase: P620_05030.
- 2-Deoxy-D-ribose 5-phosphate <=> D-Glyceraldehyde 3-phosphate. 2-Deoxy-D-ribose 5-phosphate <=> D-Glyceraldehyde 3-phosphate + Acetaldehyde (R01066, EC 4.1.2.4). Catalysed by deoxyribose-phosphate aldolase: deoC (P620_07875).
- 2-Deoxy-D-ribose 5-phosphate <=> Deoxyribose. 2-Deoxy-D-ribose 5-phosphate + ADP <=> Deoxyribose + ATP (R02750, EC 2.7.1.15). Catalysed by ribokinase: rbsK.
- 3-Oxoacyl-[acyl-carrier protein] <=> (3R)-3-Hydroxyacyl-[acyl-carrier protein]. (3R)-3-Hydroxyacyl-[acyl-carrier protein] + NADP+ <=> 3-Oxoacyl-[acyl-carrier protein] + NADPH + H+ (R02767, EC 1.1.1.100). Catalysed by 3-oxoacyl-[acyl-carrier protein] reductase: fabG, P620_04345, P620_10100.
- (3R)-3-Hydroxyacyl-[acyl-carrier protein] <=> trans-2,3-Dehydroacyl-[acyl-carrier protein]. (3R)-3-Hydroxyacyl-[acyl-carrier protein] <=> trans-2,3-Dehydroacyl-[acyl-carrier protein] + H2O (R10208, EC 4.2.1.59). Catalysed by 3-hydroxyacyl-[acyl-carrier-protein] dehydratase: fabZ.
- UDP-N-acetylmuramoyl-L-alanine <=> UDP-N-acetylmuramoyl-L-alanyl-D-glutamate. ATP + UDP-N-acetylmuramoyl-L-alanine + D-Glutamate <=> ADP + Orthophosphate + UDP-N-acetylmuramoyl-L-alanyl-D-glutamate (R02783, EC 6.3.2.9). Catalysed by UDP-N-acetylmuramoylalanine--D-glutamate ligase: P620_08670.
- UDP-N-acetylmuramoyl-L-alanyl-D-glutamate <=> UDP-N-acetylmuramoyl-L-alanyl-gamma-D-glutamyl-L-lysine. ATP + UDP-N-acetylmuramoyl-L-alanyl-D-glutamate + L-Lysine <=> ADP + Orthophosphate + UDP-N-acetylmuramoyl-L-alanyl-gamma-D-glutamyl-L-lysine (R02786, EC 6.3.2.7). Catalysed by UDP-N-acetylmuramoyl-L-alanyl-D-glutamate-L-lysine ligase: P620_10210.
- UDP-N-acetylmuramoyl-L-alanyl-gamma-D-glutamyl-L-lysine <=> UDPMurNAc(oyl-L-Ala-D-gamma-Glu-L-Lys-D-Ala-D-Ala). ATP + UDP-N-acetylmuramoyl-L-alanyl-gamma-D-glutamyl-L-lysine + D-Alanyl-D-alanine <=> ADP + Orthophosphate + UDPMurNAc(oyl-L-Ala-D-gamma-Glu-L-Lys-D-Ala-D-Ala) (R04573, EC 6.3.2.10). Catalysed by UDP-N-acetylmuramoyl-tripeptide--D-alanyl-D-alanine ligase: P620_02155.
- UDPMurNAc(oyl-L-Ala-D-gamma-Glu-L-Lys-D-Ala-D-Ala) <=> MurAc(oyl-L-Ala-D-gamma-Glu-L-Lys-D-Ala-D-Ala)-diphospho-undecaprenol. UDPMurNAc(oyl-L-Ala-D-gamma-Glu-L-Lys-D-Ala-D-Ala) + di-trans,poly-cis-Undecaprenyl phosphate <=> UMP + MurAc(oyl-L-Ala-D-gamma-Glu-L-Lys-D-Ala-D-Ala)-diphospho-undecaprenol (R05629, EC 2.7.8.13). Catalysed by phospho-N-acetylmuramoyl-pentapeptide-transferase: P620_04695.
- MurAc(oyl-L-Ala-D-gamma-Glu-L-Lys-D-Ala-D-Ala)-diphospho-undecaprenol <=> Undecaprenyl-diphospho-N-acetylmuramoyl-(N-acetylglucosamine)-L-alanyl-gamma-D-glutamyl-L-lysyl-D-alanyl-D-alanine. MurAc(oyl-L-Ala-D-gamma-Glu-L-Lys-D-Ala-D-Ala)-diphospho-undecaprenol + UDP-N-acetyl-alpha-D-glucosamine <=> Undecaprenyl-diphospho-N-acetylmuramoyl-(N-acetylglucosamine)-L-alanyl-gamma-D-glutamyl-L-lysyl-D-alanyl-D-alanine + UDP (R05662, EC 2.4.1.227). Catalysed by UDP-N-acetylglucosamine--N-acetylmuramyl-(pentapeptide) pyrophosphoryl-undecaprenol N-acetylglucosamine transferase: murG.
- Undecaprenyl-diphospho-N-acetylmuramoyl-(N-acetylglucosamine)-L-alanyl-gamma-D-glutamyl-L-lysyl-D-alanyl-D-alanine <=> Undecaprenyl-diphospho-N-acetylmuramoyl-(N-acetylglucosamine)-L-alanyl-D-isoglutaminyl-L-lysyl-D-alanyl-D-alanine. ATP + Undecaprenyl-diphospho-N-acetylmuramoyl-(N-acetylglucosamine)-L-alanyl-gamma-D-glutamyl-L-lysyl-D-alanyl-D-alanine + Ammonia <=> ADP + Orthophosphate + Undecaprenyl-diphospho-N-acetylmuramoyl-(N-acetylglucosamine)-L-alanyl-D-isoglutaminyl-L-lysyl-D-alanyl-D-alanine (R05030, EC 6.3.5.13). Catalysed by lipid II isoglutaminyl synthase (glutamine-hydrolysing): P620_06005; lipid II isoglutaminyl synthase (glutamine-hydrolysing): P620_06010.
- XTP <=> Xanthosine 5'-phosphate. XTP + H2O <=> Xanthosine 5'-phosphate + Diphosphate (R02720, EC 3.6.1.66). Catalysed by XTP/dITP diphosphohydrolase: P620_07255.
- Pantetheine <=> Pantetheine 4'-phosphate. ATP + Pantetheine <=> ADP + Pantetheine 4'-phosphate (R02971, EC 2.7.1.33). Catalysed by type I pantothenate kinase: P620_07895.
- 3-Mercaptolactate <=> Mercaptopyruvate. 3-Mercaptolactate + NAD+ <=> Mercaptopyruvate + NADH + H+ (R03104, EC 1.1.1.27). Catalysed by L-lactate dehydrogenase: P620_02310, P620_06120, P620_07630.
- UDP-N-acetylmuramoyl-L-alanine <=> UDP-N-acetylmuramate. ATP + UDP-N-acetylmuramate + L-Alanine <=> ADP + Orthophosphate + UDP-N-acetylmuramoyl-L-alanine (R03193, EC 6.3.2.8). Catalysed by UDP-N-acetylmuramate--alanine ligase: P620_11865.
- O-Acetyl-L-homoserine <=> L-Cystathionine. O-Acetyl-L-homoserine + L-Cysteine <=> L-Cystathionine + Acetate (R03217, EC 2.5.1.48). Catalysed by cystathionine gamma-synthase: P620_11195.
- 2-Carboxy-2,5-dihydro-5-oxofuran-2-acetate <=> 2-Oxo-2,3-dihydrofuran-5-acetate. 2-Carboxy-2,5-dihydro-5-oxofuran-2-acetate <=> 2-Oxo-2,3-dihydrofuran-5-acetate + CO2 (R03470, EC 4.1.1.44). Catalysed by 4-carboxymuconolactone decarboxylase: P620_08400, P620_11420.
- 2',3'-Cyclic AMP <=> 3'-AMP. 2',3'-Cyclic AMP + H2O <=> 3'-AMP (R03537, EC 3.1.4.16). Catalysed by 2',3'-cyclic-nucleotide 2'-phosphodiesterase / 3'-nucleotidase: P620_01950.
- 3'-AMP <=> Adenosine. 3'-AMP + H2O <=> Adenosine + Orthophosphate (R01562, EC 3.1.3.6). Catalysed by 2',3'-cyclic-nucleotide 2'-phosphodiesterase / 3'-nucleotidase: P620_01950.
- 2',3'-Cyclic UMP <=> 3'-UMP. 2',3'-Cyclic UMP + H2O <=> 3'-UMP (R03538, EC 3.1.4.16). Catalysed by 2',3'-cyclic-nucleotide 2'-phosphodiesterase / 3'-nucleotidase: P620_01950.
- 3'-UMP <=> Uridine. 3'-UMP + H2O <=> Uridine + Orthophosphate (R01877, EC 3.1.3.6). Catalysed by 2',3'-cyclic-nucleotide 2'-phosphodiesterase / 3'-nucleotidase: P620_01950.
- Carbamate <=> Carbamoyl phosphate. ATP + Carbamate <=> ADP + Carbamoyl phosphate (R01395, EC 2.7.2.2, 6.3.5.5). Catalysed by carbamate kinase: arcC; carbamoyl-phosphate synthase large subunit: P620_07765; carbamoyl-phosphate synthase small subunit: P620_09030.
- L-Selenocysteine <=> L-Alanine + Hydrogen selenide. L-Selenocysteine + Reduced acceptor <=> Hydrogen selenide + L-Alanine + Acceptor (R03599, EC 4.4.1.16). Catalysed by cysteine desulfurase / selenocysteine lyase: P620_10135.
- Phylloquinone <=> Phylloquinol. Phylloquinone + NADH + H+ <=> Phylloquinol + NAD+ (R03816, EC 1.6.5.2). Catalysed by NAD(P)H dehydrogenase (quinone): P620_12745.
- Glutaminyl-tRNA <=> L-Glutamyl-tRNA(Gln). Glutaminyl-tRNA + L-Glutamate + Orthophosphate + ADP <=> L-Glutamyl-tRNA(Gln) + L-Glutamine + ATP + H2O (R03905, EC 6.3.5.7). Catalysed by aspartyl-tRNA(Asn)/glutamyl-tRNA(Gln) amidotransferase subunit A: gatA (P620_01130); aspartyl-tRNA(Asn)/glutamyl-tRNA(Gln) amidotransferase subunit B: P620_01140; aspartyl-tRNA(Asn)/glutamyl-tRNA(Gln) amidotransferase subunit C: P620_01125.
- L-Glutamyl-tRNA(Gln) <=> L-Glutamate. ATP + L-Glutamate + tRNA(Gln) <=> AMP + Diphosphate + L-Glutamyl-tRNA(Gln) (R03651, EC 6.1.1.24). Catalysed by nondiscriminating glutamyl-tRNA synthetase: P620_11935.
- 2',3'-Cyclic CMP <=> 3'-CMP. 2',3'-Cyclic CMP + H2O <=> 3'-CMP (R03929, EC 3.1.4.16). Catalysed by 2',3'-cyclic-nucleotide 2'-phosphodiesterase / 3'-nucleotidase: P620_01950.
- 3'-CMP <=> Cytidine. 3'-CMP + H2O <=> Cytidine + Orthophosphate (R02370, EC 3.1.3.6). Catalysed by 2',3'-cyclic-nucleotide 2'-phosphodiesterase / 3'-nucleotidase: P620_01950.
- Globoside <=> alpha-D-Galactosyl-(1->4)-beta-D-galactosyl-(1->4)-beta-D-glucosyl-(1<->1)-ceramide. alpha-D-Galactosyl-(1->4)-beta-D-galactosyl-(1->4)-beta-D-glucosyl-(1<->1)-ceramide + N-Acetyl-D-galactosamine <=> Globoside + H2O (R04184, EC 3.2.1.52). Catalysed by hexosaminidase: P620_08185.
- N-Acetyl-D-galactosaminyl-(N-acetylneuraminyl)-D-galactosyl-D-glucosylceramide <=> GM3. N-Acetyl-D-galactosaminyl-(N-acetylneuraminyl)-D-galactosyl-D-glucosylceramide + H2O <=> GM3 + N-Acetyl-D-galactosamine (R04586, EC 3.2.1.52). Catalysed by hexosaminidase: P620_08185.
- L-Selenocysteine <=> L-Selenocystathionine. O-Phosphorylhomoserine + L-Selenocysteine <=> L-Selenocystathionine + Orthophosphate (R04944, EC 2.5.1.48). Catalysed by cystathionine gamma-synthase: P620_11195.
- L-Selenocystathionine <=> Selenohomocysteine. L-Selenocystathionine + H2O <=> Selenohomocysteine + Ammonia + Pyruvate (R04941, EC 4.4.1.13). Catalysed by cysteine-S-conjugate beta-lyase: P620_04280; cysteine-S-conjugate beta-lyase: P620_11190.
- Selenohomocysteine <=> L-Selenomethionine. Selenohomocysteine + 5-Methyltetrahydropteroyltri-L-glutamate <=> L-Selenomethionine + Tetrahydropteroyltri-L-glutamate (R09365, EC 2.1.1.14). Catalysed by 5-methyltetrahydropteroyltriglutamate--homocysteine methyltransferase: P620_07120.
- L-Selenomethionine <=> Selenomethionyl-tRNA(Met). ATP + L-Selenomethionine + tRNA(Met) <=> AMP + Diphosphate + Selenomethionyl-tRNA(Met) (R04773, EC 6.1.1.10). Catalysed by methionyl-tRNA synthetase: P620_04335.
- L-Selenocysteine <=> L-Selenocystathionine. O-Succinyl-L-homoserine + L-Selenocysteine <=> L-Selenocystathionine + Succinate (R04946, EC 2.5.1.48). Catalysed by cystathionine gamma-synthase: P620_11195.
- GA2 <=> Lactosylceramide. GA2 + H2O <=> Lactosylceramide + N-Acetyl-D-galactosamine (R03492, EC 3.2.1.52). Catalysed by hexosaminidase: P620_08185.
- 2',3'-Cyclic GMP <=> Guanosine 3'-phosphate. 2',3'-Cyclic GMP + H2O <=> Guanosine 3'-phosphate (R05135, EC 3.1.4.16). Catalysed by 2',3'-cyclic-nucleotide 2'-phosphodiesterase / 3'-nucleotidase: P620_01950.
- Guanosine 3'-phosphate <=> Guanosine. Guanosine 3'-phosphate + H2O <=> Guanosine + Orthophosphate (R02148, EC 3.1.3.6). Catalysed by 2',3'-cyclic-nucleotide 2'-phosphodiesterase / 3'-nucleotidase: P620_01950.
- trans-3-Chloroallyl aldehyde <=> trans-3-Chloro-2-propene-1-ol. trans-3-Chloro-2-propene-1-ol + NAD+ <=> trans-3-Chloroallyl aldehyde + NADH + H+ (R05233, EC 1.1.1.1). Catalysed by acetaldehyde dehydrogenase / alcohol dehydrogenase: P620_12660; alcohol dehydrogenase, propanol-preferring: P620_10220.
- cis-3-Chloroallyl aldehyde <=> cis-3-Chloro-2-propene-1-ol. cis-3-Chloro-2-propene-1-ol + NAD+ <=> cis-3-Chloroallyl aldehyde + NADH + H+ (R05234, EC 1.1.1.1). Catalysed by acetaldehyde dehydrogenase / alcohol dehydrogenase: P620_12660; alcohol dehydrogenase, propanol-preferring: P620_10220.
- (R)-Lipoate <=> Lipoyl-AMP. ATP + (R)-Lipoate <=> Diphosphate + Lipoyl-AMP (R07770, EC 6.3.1.20). Catalysed by lipoate---protein ligase: P620_00245.
- (S)-2-Aminobutanoate <=> 2-Oxobutanoate. (S)-2-Aminobutanoate + 2-Oxoglutarate <=> 2-Oxobutanoate + L-Glutamate (R10991, EC 2.6.1.42). Catalysed by branched-chain amino acid aminotransferase: P620_07290.
- (R)-Lipoate <=> Enzyme N6-(lipoyl)lysine. ATP + (R)-Lipoate + [Lipoyl-carrier protein]-L-lysine <=> Protein N6-(lipoyl)lysine + AMP + Diphosphate (R11143, EC 6.3.1.20). Catalysed by lipoate---protein ligase: P620_00245.
- Acyl-[acyl-carrier protein] <=> Acyl phosphate. Acyl-[acyl-carrier protein] + Orthophosphate <=> Acyl phosphate + Acyl-carrier protein (R12240, EC 2.3.1.274). Catalysed by phosphate acyltransferase: P620_00280.
- (R)-Lipoate <=> Lipoylprotein. ATP + (R)-Lipoate + Glycine cleavage system H <=> Lipoylprotein + AMP + Diphosphate (R12433, EC 6.3.1.20). Catalysed by lipoate---protein ligase: P620_00245.
- Dihydrolipoate <=> Dihydrolipoyl-AMP. ATP + Dihydrolipoate <=> Dihydrolipoyl-AMP + Diphosphate (R12434). Catalysed by lipoate---protein ligase: P620_00245.
- Acyl-[acyl-carrier protein] + Malonyl-[acyl-carrier protein] <=> 3-Oxoacyl-[acyl-carrier protein] + CO2 + Acyl-carrier protein (R02768, EC 2.3.1.179). Catalysed by 3-oxoacyl-[acyl-carrier-protein] synthase II: fabF, P620_06385.

Other genes on the map:
- P620_02140: penicillin-binding protein 2 [K00687]
- P620_10010: F0F1 ATP synthase subunit A [K02108]
- atpF (P620_10005): ATP synthase F0 subunit B [K02109]
- P620_10015: F0F1 ATP synthase subunit C [K02110]
- P620_09995: ATP synthase subunit alpha [K02111; EC 7.1.2.2, 7.2.2.1]
- atpD (P620_09985): ATP synthase subunit beta [K02112; EC 7.1.2.2, 7.2.2.1]
- P620_10000: F0F1 ATP synthase subunit delta [K02113]
- P620_09980: ATP synthase epsilon chain [K02114]
- P620_09990: ATP synthase subunit gamma [K02115]
- P620_08575: glucosamine-6-phosphate deaminase [K02564; EC 3.5.99.6]
- P620_02360: penicillin-binding protein [K03693]
- P620_04485: NAD(P)/FAD-dependent oxidoreductase [K03885; EC 1.6.5.9]
- P620_04490: NAD(P)/FAD-dependent oxidoreductase [K03885; EC 1.6.5.9]
- P620_03040: penicillin-binding protein [K05366; EC 2.4.99.28, 3.4.16.4]
- P620_13595: D-alanyl-D-alanine carboxypeptidase [K07258; EC 3.4.16.4]
- P620_05475: D-alanyl-D-alanine carboxypeptidase family protein [K07260; EC 3.4.17.14]
- P620_12180: penicillin-binding protein 1A [K12555; EC 2.4.99.28, 3.4.16.4]
- P620_04690: PASTA domain-containing protein [K12556]

This pathway is Metabolic pathways - Lactococcus lactis subsp. lactis KLDS 4.0325.
KEGG pathway lld01100

Modules complete in this genome:
- Valine/isoleucine biosynthesis, pyruvate => valine / 2-oxobutanoate => isoleucine (M00019)
- Serine biosynthesis, glycerate-3P => serine (M00020)
- Cysteine biosynthesis, serine => cysteine (M00021)
- Tryptophan biosynthesis, chorismate => tryptophan (M00023)
- Riboflavin biosynthesis, plants and bacteria, GTP => riboflavin/FMN/FAD (M00125)
- Tetrahydrofolate biosynthesis, GTP => THF (M00126)
- C10-C20 isoprenoid biosynthesis, bacteria (M00364)
- Histidine biosynthesis, PRPP => histidine (M00026)
- Ornithine biosynthesis, glutamate => ornithine (M00028)
- De novo purine biosynthesis, PRPP + glutamine => IMP (M00048)
- Glucuronate degradation, glucuronate => pyruvate + glyceraldehyde-3P (M00061)
- C1-unit interconversion, prokaryotes (M00140)
- Citrate cycle, first carbon oxidation, oxaloacetate => 2-oxoglutarate (M00010)
- Glycolysis, core module involving three-carbon compounds (M00002)
- PRPP biosynthesis, ribose-5P => PRPP (M00005)
- Pentose phosphate pathway, oxidative phase, glucose-6P => ribulose-5P (M00006)
- Glycolysis (Embden-Meyerhof pathway), glucose => pyruvate (M00001)
- Menaquinone biosynthesis, chorismate (+ polyprenyl-PP) => menaquinol (M00116)
- Proline biosynthesis, glutamate => proline (M00015)
- Methionine biosynthesis, aspartate => homoserine => methionine (M00017)
- Threonine biosynthesis, aspartate => homoserine => threonine (M00018)
- Coenzyme A biosynthesis, pantothenate => CoA (M00120)
- Galactose degradation, Leloir pathway, galactose => alpha-D-glucose-1P (M00632)
- UDP-Gal biosynthesis, Gal => UDP-Gal (M00554)
- Isoleucine biosynthesis, threonine => 2-oxobutanoate => isoleucine (M00570)
- F-type ATPase, prokaryotes and chloroplasts (M00157)
- Phosphate acetyltransferase-acetate kinase pathway, acetyl-CoA => acetate (M00579)
- Fatty acid biosynthesis, initiation (M00082)
- Fatty acid biosynthesis, elongation (M00083)
- Pyruvate oxidation, pyruvate => acetyl-CoA (M00307)
- Arginine biosynthesis, ornithine => arginine (M00844)
- dTDP-L-Rha biosynthesis, Glc-1P => dTDP-L-Rha (M00793)
- Glycogen biosynthesis, glucose-1P => glycogen/starch (M00854)
- UDP-GlcNAc biosynthesis, prokaryotes, Fru-6P => UDP-GlcNAc (M00909)
- Thiamine salvage pathway, HMP/HET => TMP (M00899)
- UDP-MurNAc biosynthesis, Fru-6P => UDP-MurNAc (M00995)

Related pathways:
- Glycolysis / Gluconeogenesis; Citrate cycle (TCA cycle); Pentose phosphate pathway; Pentose and glucuronate interconversions; Fructose and mannose metabolism; Galactose metabolism; Fatty acid biosynthesis; Fatty acid degradation; Ubiquinone and other terpenoid-quinone biosynthesis; Oxidative phosphorylation; Arginine biosynthesis; Purine metabolism; Pyrimidine metabolism; Alanine, aspartate and glutamate metabolism; Glycine, serine and threonine metabolism; Monobactam biosynthesis; Cysteine and methionine metabolism; Valine, leucine and isoleucine degradation; Valine, leucine and isoleucine biosynthesis; Lysine biosynthesis; Lysine degradation; Arginine and proline metabolism; Carbapenem biosynthesis; Histidine metabolism; Tyrosine metabolism; Phenylalanine metabolism; Benzoate degradation; Tryptophan metabolism; Phenylalanine, tyrosine and tryptophan biosynthesis; Novobiocin biosynthesis; Taurine and hypotaurine metabolism; Selenocompound metabolism; Cyanoamino acid metabolism; D-Amino acid metabolism; Glutathione metabolism; Starch and sucrose metabolism; Other glycan degradation; Amino sugar and nucleotide sugar metabolism; Streptomycin biosynthesis; Polyketide sugar unit biosynthesis; Acarbose and validamycin biosynthesis; O-Antigen nucleotide sugar biosynthesis; O-Antigen repeat unit biosynthesis; Exopolysaccharide biosynthesis; Peptidoglycan biosynthesis; Teichoic acid biosynthesis; Glycerolipid metabolism; Inositol phosphate metabolism; Glycerophospholipid metabolism; Sphingolipid metabolism; Pyruvate metabolism; Chloroalkane and chloroalkene degradation; Naphthalene degradation; Aminobenzoate degradation; Glyoxylate and dicarboxylate metabolism; Propanoate metabolism; Styrene degradation; Butanoate metabolism; C5-Branched dibasic acid metabolism; One carbon pool by folate; Methane metabolism; Thiamine metabolism; Riboflavin metabolism; Vitamin B6 metabolism; Nicotinate and nicotinamide metabolism; Pantothenate and CoA biosynthesis; Biotin metabolism; Lipoic acid metabolism; Folate biosynthesis; Porphyrin metabolism; Terpenoid backbone biosynthesis; Nitrogen metabolism; Sulfur metabolism
